filtered-Reactions.tbl (DriesClose/Validation-PaRMMoSaHN): cyclopropane fatty acid (CFA) biosynthesis
Organism: an organism or community that the file does not name
5 reactions and 1 gene.

1. S-Adenosyl-L-methionine:unsaturated-phospholipid methyltransferase (cyclizing), EC 2.1.1.79
   S-Adenosyl-L-methionine + Phospholipid olefinic fatty acid -> H+ + S-Adenosyl-homocysteine + Phospholipid cyclopropane fatty acid  (cytosol)
   Genes: EABAIN_10635
   KEGG R03411; MetaNetX MNXR108154

2. cyclopropane fatty acid synthase (Phosphatidylethanolamine, n-C16:0), EC 2.1.1.79
   2 S-Adenosyl-L-methionine + phosphatidylethanolamine dihexadec-9enoyl -> 3 H+ + 2 S-Adenosyl-homocysteine + cyclopropane phosphatidylethanolamine dihexadec-9,10-cyclo-anoyl  (cytosol)
   Genes: EABAIN_10635

3. cyclopropane fatty acid synthase (Phosphatidylglycerol, n-C16:0), EC 2.1.1.79
   2 S-Adenosyl-L-methionine + Phosphatidylglycerol dihexadec-9-enoyl -> 2 H+ + 2 S-Adenosyl-homocysteine + cyclopropane phosphatidylglycerol dihexadec-9,10-cyclo-anoyl  (cytosol)
   Genes: EABAIN_10635

4. cyclopropane fatty acid synthase (Phosphatidylethanolamine, n-C18:0), EC 2.1.1.79
   2 S-Adenosyl-L-methionine + phosphatidylethanolamine dioctadec-11-enoyl -> 3 H+ + 2 S-Adenosyl-homocysteine + cyclopropane phosphatidylethanolamine dioctadec-11,12-cyclo-anoyl  (cytosol)
   Genes: EABAIN_10635

5. cyclopropane fatty acid synthase (Phosphatidylglycerol, n-C18:0), EC 2.1.1.79
   2 S-Adenosyl-L-methionine + Phosphatidylglycerol dioctadec-11-enoyl -> 2 H+ + 2 S-Adenosyl-homocysteine + cyclopropane phosphatidylglycerol dioctadec-11,12-cyclo-anoyl  (cytosol)
   Genes: EABAIN_10635